2259133.3 (emmamglass/ProbioticsAndWomensHealth): Valine, leucine and isoleucine biosynthesis
Organism: Mesosutterella multiformis
17 reactions and 13 genes.
The model file names no subsystems; reactions are grouped by the subsystem or pathway that their identifiers have in BiGG, VMH, KEGG or MetaCyc, so a group may be only a fragment of its pathway.
The model names genes by KEGG entries, such as rub:GBA63_11955. These are probably homologs, not this organism's own genes.

1. (S)-2-acetolactate pyruvate-lyase (carboxylating), EC 2.2.1.6, 4.1.3.18
   2 Pyruvate + H+ => CO2 + (2S)-2-hydroxy-2-methyl-3-oxobutanoate  (cytosol)
   Genes: rub:GBA63_11955 or pig:EGT29_17215 or bbay:A4V04_05730

2. (R)-2,3-Dihydroxy-3-methylbutanoate:NADP+ oxidoreductase (isomerizing), EC 1.1.1.86
   NADPH + H+ + (2S)-2-hydroxy-2-methyl-3-oxobutanoate <=> NADP + (2R)-2,3-dihydroxy-3-methylbutanoate  (cytosol)
   Genes: bbay:A4V04_05720

3. (R)-2,3-Dihydroxy-3-methylbutanoate hydro-lyase, EC 4.2.1.9
   (2R)-2,3-dihydroxy-3-methylbutanoate => H2O + 3-Methyl-2-oxobutanoate  (cytosol)
   Genes: clt:CM240_3001

4. Valine--Pyruvate Aminotransferase, EC 2.6.1.66
   L-Valine + Pyruvate <=> 3-Methyl-2-oxobutanoate + L-Alanine  (cytosol)
   Genes: csh:Closa_2622

5. 2-Isopropylmalate Synthase, EC 2.3.3.13, 4.1.3.12
   H2O + Acetyl-CoA + 3-Methyl-2-oxobutanoate => CoA + H+ + 2-Isopropylmalate  (cytosol)
   Genes: cbe:Cbei_2175 or ctes:O987_10450

6. Isopropylmalate Isomerase, EC 4.2.1.33
   2-Isopropylmalate <=> 2-Isopropylmaleate + H2O  (cytosol)
   Genes: sutk:FG381_01000 or bbay:A4V04_03465 or sutk:FG381_00995 or ptx:ABW99_10140

7. Isopropylmalate Isomerase, EC 4.2.1.33
   3-Isopropylmalate <=> H2O + 2-Isopropylmaleate  (cytosol)
   Genes: sutk:FG381_01000 or bbay:A4V04_03465 or sutk:FG381_00995 or ptx:ABW99_10140

8. (S)-2-Acetolactate methylmutase, EC 1.1.1.86, 5.4.99.3
   (2S)-2-hydroxy-2-methyl-3-oxobutanoate <=> 2-Oxo-3-hydroxyisovalerate  (cytosol)
   Genes: bbay:A4V04_05720

9. (R)-2,3-Dihydroxy-3-methylbutanoate:NADP+ oxidoreductase, EC 1.1.1.86
   NADP + 2,3-Dihydroxy-isovalerate <=> NADPH + H+ + 2-Oxo-3-hydroxyisovalerate  (cytosol)
   Genes: bbay:A4V04_05720

10. Dihydroxy-Acid Dehydratase, EC 4.2.1.9
   2,3-Dihydroxy-3-methylvalerate => 3MOP + H2O  (cytosol)
   Genes: clt:CM240_3001

11. (R)-2-Methylmalate Hydro-Lyase, EC 4.2.1.35
   D-Citramalate <=> H2O + Citraconate  (cytosol)
   Genes: sutk:FG381_01000 or bbay:A4V04_03465 or sutk:FG381_00995 or ptx:ABW99_10140

12. 2-methylmaleate hydratase
   Citraconate + H2O <=> D-erythro-3-Methylmalate  (cytosol)
   Genes: sutk:FG381_01000 or bbay:A4V04_03465 or sutk:FG381_00995 or ptx:ABW99_10140

13. (2R,3S)-3-methylmalate:NAD+ oxidoreductase, EC 1.1.1.85
   NAD + D-erythro-3-Methylmalate => NADH + CO2 + 2-Oxobutyrate  (cytosol)
   Genes: bbay:A4V04_03475

14. Acetolactate Synthase, EC 2.2.1.6
   Pyruvate + H+ + 2-Oxobutyrate <=> CO2 + 2-Aceto-2-hydroxybutanoate  (cytosol)
   Genes: rub:GBA63_11955 or pig:EGT29_17215 or bbay:A4V04_05730

15. (S)-2-Aceto-2-hydroxybutanoate:NADP+ oxidoreductase (isomerizing), EC 1.1.1.86, 5.4.99.3
   2-Aceto-2-hydroxybutanoate <=> (R)-3-Hydroxy-3-methyl-2-oxopentanoate  (cytosol)
   Genes: bbay:A4V04_05720

16. (R)-2,3-Dihydroxy-3-methylpentanoate:NADP+ oxidoreductase, EC 1.1.1.86
   NADP + 2,3-Dihydroxy-3-methylvalerate <=> NADPH + H+ + (R)-3-Hydroxy-3-methyl-2-oxopentanoate  (cytosol)
   Genes: bbay:A4V04_05720

17. (2R,3S)-3-isopropylmalate:NAD+ oxidoreductase, EC 1.1.1.85
   NAD + 3-Isopropylmalate <=> 2-isopropyl-3-oxosuccinate + NADH + H+  (cytosol)
   Genes: bbay:A4V04_03475